Amino sugar and nucleotide sugar metabolism in [Clostridium] sp. CAG:1024 (metagenomic species pangenome msp_0720)
Subsystem of Gut microbiome atlas model msp_0720, a genome-scale metabolic model of [Clostridium] sp. CAG:1024 (metagenomic species pangenome msp_0720). It holds 19 reactions.
The model file names no subsystems; reactions are grouped by the subsystem or pathway that their identifiers have in BiGG, VMH, KEGG or MetaCyc, so a group may be only a fragment of its pathway.

reaction | equation | compartment | EC | gene rule | PMID
rxn00016: Hexosaminidase | H2O + Chitobiose → 2 N-Acetyl-D-glucosamine | cytosol | 3.2.1.52 | - | -
rxn00892: ATP:N-acetyl-D-glucosamine 6-phosphotransferase | ATP + N-Acetyl-D-glucosamine → ADP + N-Acetyl-D-glucosamine 6-phosphate | cytosol | 2.7.1.59 | - | -
rxn01484: N-Acetyl-D-glucosamine-6-phosphate amidohydrolase | H2O + N-Acetyl-D-glucosamine 6-phosphate → Acetate + D-Glucosamine phosphate | cytosol | 3.5.1.25 | - | -
rxn00552: D-Glucosamine-6-phosphate ketol-isomerase(deaminating) | H2O + D-Glucosamine phosphate ⇌ NH3 + D-fructose-6-phosphate | cytosol | 3.5.99.6 | - | -
rxn01485: D-Glucosamine 1-phosphate 1,6-phosphomutase | D-Glucosamine1-phosphate ⇌ D-Glucosamine phosphate | cytosol | 5.4.2.10, 5.4.2.2 | - | -
rxn01506: N-Acetyl-D-glucosamine 6-phosphate 2-epimerase | N-Acetyl-D-glucosamine 6-phosphate ⇌ N-Acetylmannosamine 6-phosphate | cytosol | 5.1.3.9 | - | -
rxn01317: N-Acetylneuraminate 9-phosphate phosphohydrolase | H2O + N-Acetylneuraminate 9-phosphate → Phosphate + H+ + Neu5Ac | cytosol | 3.1.3.29 | - | -
rxn01322: N-Acetylneuraminate pyruvate-lyase | Neu5Ac ⇌ Pyruvate + N-Acetyl-D-mannosamine | cytosol | 4.1.3.3 | - | -
rxn01439: ATP:D-glucosamine phosphotransferase | ATP + GLUM → ADP + D-Glucosamine phosphate | cytosol | 2.7.1.1, 2.7.1.8 | - | -
rxn02432: CDP-4-dehydro-3,6-dideoxy-D-glucose:NAD+ 3-oxydoreductase | NADH + H+ + CDP-4-dehydro-6-deoxy-D-glucose → H2O + NAD + CDP-4-dehydro-3,6-dideoxy-D-glucose | cytosol | 1.17.1.1 | - | -
rxn02433: CDP-4-dehydro-3,6-dideoxy-D-glucose:NADP+ 3-oxydoreductase | NADPH + H+ + CDP-4-dehydro-6-deoxy-D-glucose → H2O + NADP + CDP-4-dehydro-3,6-dideoxy-D-glucose | cytosol | 1.17.1.1 | - | -
rxn03638: Acetyl-CoA:D-glucosamine-1-phosphate N-acetyltransferase | Acetyl-CoA + D-Glucosamine1-phosphate → CoA + H+ + N-Acetyl-D-glucosamine1-phosphate | cytosol | 2.3.1.157, 2.3.1.4 | - | -
rxn00293: UTP:N-acetyl-alpha-D-glucosamine-1-phosphate uridylyltransferase | UTP + N-Acetyl-D-glucosamine1-phosphate ⇌ PPi + UDP-N-acetylglucosamine | cytosol | 2.7.7.23 | - | -
rxn00297: UDP-N-acetyl-D-glucosamine 2-epimerase | UDP-N-acetylglucosamine ⇌ UDP-N-acetyl-D-mannosamine | cytosol | 5.1.3.14 | - | -
rxn01953 | H2O + UDP-N-acetyl-D-mannosamine → UDP + N-Acetyl-D-mannosamine | cytosol | 3.1.4.-, 5.1.3.14 | - | -
rxn00461: Phosphoenolpyruvate:UDP-N-acetyl-D-glucosamine | UDP-N-acetylglucosamine + Phosphoenolpyruvate ⇌ Phosphate + H+ + UDP-N-acetylglucosamine enolpyruvate | cytosol | 2.5.1.7 | - | -
rxn02284: UDP-N-acetylmuramate:NADP+ oxidoreductase | NADH + H+ + UDP-N-acetylglucosamine enolpyruvate → NAD + UDP-MurNAc | cytosol | 1.1.1.158 | - | -
rxn02285: UDP-N-acetylmuramate:NADP+ oxidoreductase | NADPH + H+ + UDP-N-acetylglucosamine enolpyruvate → NADP + UDP-MurNAc | cytosol | 1.1.1.158 | - | -
rxn08044: N-acetylmuramate 6-phosphate hydrolase | H2O + MurNAc 6-phosphate → D-Lactate + N-Acetyl-D-glucosamine 6-phosphate | cytosol | 4.2.1.126 | - | -